AGORA2 Salmonella enterica subsp enterica serovar Agona str 29 O 08: Vitamin B2 metabolism
Organism: Salmonella enterica subsp enterica serovar Agona str 29 O 08
15 reactions and 17 genes.

- D-ribulose 5-phosphate(2-) → 3,4-dihydroxy-2-butanone 4-phosphate + Formate + proton in the cytosol. 3,4-Dihydroxy-2-butanone-4-phosphate synthase (EC 4.1.99.12), encoded by 1265640.3.3654_6.peg.
- 4-(1-D-Ribitylamino)-5-aminouracil + 3,4-dihydroxy-2-butanone 4-phosphate → 6,7-Dimethyl-8-(1-D-ribityl)lumazine + 2 Water + hydrogenphosphate in the cytosol. riboflavin synthase (EC 2.5.1.9), encoded by 1265640.3.3809_8.peg.
- 2 6,7-Dimethyl-8-(1-D-ribityl)lumazine → 4-(1-D-Ribitylamino)-5-aminouracil + Riboflavin in the cytosol. riboflavin synthase (EC 2.5.1.9), encoded by 1265640.3.555_10.peg.
- CTP + Riboflavin ⇌ CDP + FMN + proton in the cytosol. CTP:riboflavin 5-phosphotransferase, encoded by WP_006726809.1.
- FMN + Water → hydrogenphosphate + Riboflavin in the cytosol. Acid Phosphatase (FMN) (EC 3.1.3.2), encoded by WP_000217910.1 or WP_000985574.1.
- ATP + Riboflavin → ADP + FMN + proton in the cytosol. Riboflavin Kinase (EC 2.7.1.26), encoded by 1265640.3.1388_19_17.peg.
- ATP + FMN + proton → Flavin adenine dinucleotide oxidized + Diphosphate in the cytosol. FMN Adenylyltransferase (EC 2.7.7.2), encoded by 1265640.3.1388_19_17.peg.
- 2,5-Diamino-6-(ribosylamino)-4-(3H)-pyrimidinone 5-phosphate + Water + proton → 5-Amino-6-(5-phosphoribosylamino)uracil + Ammonium in the cytosol. diaminohydroxyphosphoribosylaminopryrimidine deaminase (25drapp) (EC 3.5.4.26), encoded by 1265640.3.3810_2_5.peg.
- 5-Amino-6-(5-phosphoribosylamino)uracil + proton + Nicotinamide adenine dinucleotide phosphate - reduced → 5-Amino-6-(5-phosphoribitylamino)uracil + Nicotinamide adenine dinucleotide phosphate in the cytosol. 5-amino-6-(5-phosphoribosylamino)uracil reductase (EC 1.1.1.193), encoded by 1265640.3.3810_2_5.peg.
- 5-Amino-6-(5-phosphoribitylamino)uracil + Water → 4-(1-D-Ribitylamino)-5-aminouracil + hydrogenphosphate in the cytosol. pyrimidine phosphatase (EC 3.1.3.-), encoded by WP_000830109.1.
- 4 Fe2+ + 4 proton + O2 → 4 Fe3+ + 2 Water in the cytosol. Ferroxidase (EC 1.16.3.1), encoded by SA29_RS08220.
- GTP + 3 Water → 2,5-Diamino-6-hydroxy-4-(5-phosphoribosylamino)-pyrimidine + Formate + 2 proton + Diphosphate in the cytosol. GTP cyclohydrolase II (EC 3.5.4.25), encoded by 1265640.3.2475.peg.
- 2,5-Diamino-6-hydroxy-4-(5-phosphoribosylamino)-pyrimidine + Water + proton → 5-Amino-6-(5-phosphoribosylamino)uracil + Ammonium in the cytosol. diaminohydroxyphosphoribosylaminopyrimidine deaminase (EC 3.5.4.26), encoded by SA29_RS24230 and SA29_RS24230.
- ATP + GTP → AMP + Guanosine 3-diphosphate 5-triphosphate + proton in the cytosol. GTP diphosphokinase (EC 2.7.6.5), encoded by SA29_RS20600 or SA29_RS26945.
- Water + NMN → hydrogenphosphate + N-Ribosylnicotinamide in the cytosol. 5-Nucleotidase (dTMP) (EC 3.1.3.35, 3.1.3.5, 3.1.3.89), encoded by SA29_RS17400 or SA29_RS17335 or SA29_RS13305.

Genes: WP_000217910.1, WP_000985574.1, 1265640.3.3810_2_5.peg, 1265640.3.3654_6.peg, SA29_RS24230, SA29_RS08220, 1265640.3.1388_19_17.peg, 1265640.3.2475.peg, SA29_RS20600, SA29_RS26945, SA29_RS17400, SA29_RS17335, SA29_RS13305, WP_000830109.1, WP_006726809.1, 1265640.3.3809_8.peg, 1265640.3.555_10.peg